Alternate Carbon and Nitrogen source, D Amino acids Metabolism in an organism or community that the file does not name
Subsystem of SRR9205694.asm1 (Gibbons-Lab/2021_microbiome_course_data), a genome-scale metabolic model of an organism or community that the file does not name. It holds 3 reactions and 1 gene.
The model file names no subsystems; reactions are grouped by the subsystem or pathway that their identifiers have in BiGG, VMH, KEGG or MetaCyc, so a group may be only a fragment of its pathway.

1. Cysteine racemase (DLCYSR)
   L-Cysteine ⇌ D-Cysteine  (cytosol)
   Genes: k141_3_41

2. Methionine racemase (DLMETR)
   L-Methionine ⇌ D-Methionine  (cytosol)
   Genes: k141_3_41

3. D Amino acid dehydrogenase  D met (DAAD4)
   FAD + H2O + D-Methionine → 2-keto-4-methylthiobutyrate + FADH2 + Ammonium  (cytosol)